One subsystem of iCth446 (TrinhLab/ctherm-gem), a genome-scale metabolic model of an organism or community that the file does not name: 15 reactions.
The model file names no subsystems; reactions are grouped by the subsystem or pathway that their identifiers have in BiGG, VMH, KEGG or MetaCyc, so a group may be only a fragment of its pathway.

1. 3-isopropylmalate dehydrogenase, EC 1.1.1.85
   NAD + 3-Isopropylmalate -> 2-isopropyl-3-oxosuccinate + NADH + H+  (cytoplasm)

2. 2-Oxo-4-methyl-3-carboxypentanoate decarboxylation, EC 1.1.1.85
   2-isopropyl-3-oxosuccinate + H+ -> 4MOP + CO2  (cytoplasm)

3. OIVD1
   4MOP + CoA + NAD <-> NADH + Isovaleryl-CoA + CO2  (cytoplasm)

4. Leucine transaminase (irreversible), EC 2.6.1.42, 2.6.1.6, 2.6.1.67
   4MOP + L-Glutamate -> L-Leucine + 2-Oxoglutarate  (cytoplasm)

5. Valine transaminase, EC 2.6.1.42, 2.6.1.6
   L-Valine + 2-Oxoglutarate <-> 3-Methyl-2-oxobutanoate + L-Glutamate  (cytoplasm)

6. Isoleucine transaminase, EC 2.6.1.42
   L-Isoleucine + 2-Oxoglutarate <-> 3MOP + L-Glutamate  (cytoplasm)

7. 2-isopropylmalate synthase, EC 2.3.3.13
   3-Methyl-2-oxobutanoate + H2O + Acetyl-CoA -> 2-Isopropylmalate + CoA + H+  (cytoplasm)

8. 2-isopropylmalate hydratase, EC 4.2.1.33
   H2O + 2-Isopropylmaleate <-> 2-Isopropylmalate  (cytoplasm)

9. 2-aceto-2-hydroxybutanoate synthase, EC 2.2.1.6
   H+ + Pyruvate + 2-Oxobutyrate -> 2-Aceto-2-hydroxybutanoate + CO2  (cytoplasm)

10. Ketol-acid reductoisomerase (2-Acetolactate), EC 1.1.1.86
   H+ + NADPH + 2-Aceto-2-hydroxybutanoate <-> NADP + 2,3-Dihydroxy-3-methylvalerate  (cytoplasm)

11. Dihydroxy-acid dehydratase (2,3-dihydroxy-3-methylpentanoate), EC 4.2.1.9
   2,3-Dihydroxy-3-methylvalerate -> 3MOP + H2O  (cytoplasm)

12. Acetolactate synthase, EC 2.2.1.6
   H+ + 2 Pyruvate -> ALCTT + CO2  (cytoplasm)

13. Ketol-acid reductoisomerase (2,3-dihydroxy-3-methylbutanoate), EC 1.1.1.383, 1.1.1.86
   NADP + 2,3-Dihydroxy-isovalerate <-> H+ + NADPH + ALCTT  (cytoplasm)

14. Dihydroxy-acid dehydratase (2,3-dihydroxy-3-methylbutanoate), EC 4.2.1.9
   2,3-Dihydroxy-isovalerate -> 3-Methyl-2-oxobutanoate + H2O  (cytoplasm)

15. 3-isopropylmalate dehydratase, EC 4.2.1.33
   3-Isopropylmalate <-> H2O + 2-Isopropylmaleate  (cytoplasm)

Subsystem: Valine, leucine, and isoleucine metabolism